Carbon fixation in photosynthetic organisms - Chlamydia trachomatis RC-J/971
KEGG pathway cttj00710
Organism: Chlamydia trachomatis RC-J/971 (Prokaryotes > Bacteria > Chlamydiota > Chlamydia)
Genes are placed on KEGG's reference pathway by orthology. The organism may not use every step.
Class: Metabolism > Energy metabolism

## Reductive pentose phosphate cycle (Calvin cycle) (module M00165, partly present)
1. CO2 + D-Ribulose 1,5-bisphosphate => 3-Phospho-D-glycerate. Reaction R00024. No gene is listed for this step.
2. 3-Phospho-D-glycerate => 3-Phospho-D-glyceroyl phosphate. ATP + 3-Phospho-D-glycerate <=> ADP + 3-Phospho-D-glyceroyl phosphate (R01512, EC 2.7.2.3). Catalysed by phosphoglycerate kinase: pgk (CTRC971_03670).
3. 3-Phospho-D-glyceroyl phosphate => D-Glyceraldehyde 3-phosphate. D-Glyceraldehyde 3-phosphate + Orthophosphate + NAD+ <=> 3-Phospho-D-glyceroyl phosphate + NADH + H+ (R01061, EC 1.2.1.12). Catalysed by glyceraldehyde 3-phosphate dehydrogenase (phosphorylating): CTRC971_02670.
4. D-Glyceraldehyde 3-phosphate <=> Glycerone phosphate (R01015, EC 5.3.1.1). Catalysed by triosephosphate isomerase (TIM): tpiA (CTRC971_01685).
5. D-Glyceraldehyde 3-phosphate + Glycerone phosphate => D-Fructose 1,6-bisphosphate. D-Fructose 1,6-bisphosphate <=> Glycerone phosphate + D-Glyceraldehyde 3-phosphate (R01068, EC 4.1.2.13). Catalysed by fructose-bisphosphate aldolase, class I: CTRC971_01105.
6. D-Fructose 1,6-bisphosphate => D-Fructose 6-phosphate. Reaction R00762. No gene is listed for this step.
7. D-Fructose 6-phosphate + D-Glyceraldehyde 3-phosphate <=> D-Erythrose 4-phosphate + D-Xylulose 5-phosphate (R01067, EC 2.2.1.1). Catalysed by transketolase: CTRC971_03980.
8. D-Erythrose 4-phosphate + Glycerone phosphate => Sedoheptulose 1,7-bisphosphate. Sedoheptulose 1,7-bisphosphate <=> Glycerone phosphate + D-Erythrose 4-phosphate (R01829, EC 4.1.2.13). Catalysed by fructose-bisphosphate aldolase, class I: CTRC971_01105.
9. From the product of step 7: D-Erythrose 4-phosphate + D-Fructose 6-phosphate => Sedoheptulose 7-phosphate + D-Glyceraldehyde 3-phosphate. Sedoheptulose 7-phosphate + D-Glyceraldehyde 3-phosphate <=> D-Erythrose 4-phosphate + D-Fructose 6-phosphate (R08575, EC 2.2.1.2). Catalysed by transaldolase: CTRC971_01600.
10. From the product of step 8: Sedoheptulose 1,7-bisphosphate => Sedoheptulose 7-phosphate. Reaction R01845. No gene is listed for this step.
11. Sedoheptulose 7-phosphate + D-Glyceraldehyde 3-phosphate <=> D-Ribose 5-phosphate + D-Xylulose 5-phosphate (R01641, EC 2.2.1.1). Catalysed by transketolase: CTRC971_03980.
12. D-Ribose 5-phosphate <=> D-Ribulose 5-phosphate (R01056, EC 5.3.1.6). Catalysed by ribose 5-phosphate isomerase A: CTRC971_01095.
13. From the product of step 11: D-Xylulose 5-phosphate => D-Ribulose 5-phosphate. D-Ribulose 5-phosphate <=> D-Xylulose 5-phosphate (R01529, EC 5.1.3.1). Catalysed by ribulose-phosphate 3-epimerase: CTRC971_00635.
14. D-Ribulose 5-phosphate => D-Ribulose 1,5-bisphosphate. Reaction R01523. No gene is listed for this step.

## Further reactions
* Oxaloacetate => (S)-Malate. (S)-Malate + NAD+ <=> Oxaloacetate + NADH + H+ (R00342, EC 1.1.1.37). Catalysed by malate dehydrogenase: CTRC971_01955.
